Cysteine Metabolism in an organism or community that the file does not name
Subsystem of target_model_Cluster02_nrps_t1pks (kaist-sbml/gem), a genome-scale metabolic model of an organism or community that the file does not name. It holds 11 reactions and 17 genes.

reaction | equation | compartment | EC | gene rule | PMID
alanyl aminopeptidase (cys-gly) | H2O + Cys-Gly => L-Cysteine + Glycine | cytoplasm | 3.4.11.1, 3.4.11.2, 3.4.11.23 | XNR_RS21305 or XNR_RS24085 or XNR_RS21330 or XNR_RS21305 or XNR_RS24085 or XNR_RS21330 | -
Cysteine Desulfhydrase | H2O + L-Cysteine => Ammonium + Hydrogen sulfide + Pyruvate | cytoplasm | 4.4.1.1, 4.4.1.28, 4.4.1.8 | XNR_RS15865 or XNR_RS19985 or XNR_RS14625 | -
cysteine synthase | O-Acetyl-L-serine + Hydrogen sulfide => L-Cysteine + H+ + Acetate | cytoplasm | 2.5.1.47, 2.5.1.65 | SCO0992 or XNR_RS00325 | -
cystathionine beta-synthase | L-Serine + L-Homocysteine => L-Cystathionine + H2O | cytoplasm | 4.2.1.22 | XNR_RS08850 or XNR_RS09845 | -
cystathionine g-lyase | L-Cystathionine + H2O => Ammonium + 2-Oxobutanoate + L-Cysteine | cytoplasm | 4.4.1.1 | XNR_RS19985 or XNR_RS14625 | -
Sulfate adenyltransferase | H2O + Sulfate + ATP + GTP => Diphosphate + Phosphate + Adenosine 5'-phosphosulfate + GDP | cytoplasm | 2.7.7.4 | XNR_RS03525 and XNR_RS03520 | -
adenylyl-sulfate kinase | ATP + Adenosine 5'-phosphosulfate => 3'-Phosphoadenylyl sulfate + H+ + ADP | cytoplasm | 2.7.1.25 | XNR_RS03515 | -
phosphoadenylyl-sulfate reductase (thioredoxin) | 3'-Phosphoadenylyl sulfate + Reduced thioredoxin => Sulfite + 2 H+ + Adenosine 3',5'-bisphosphate + Oxidized thioredoxin | cytoplasm | 1.8.4.8 | (XNR_RS28145 and XNR_RS03510) or XNR_RS14865 or XNR_RS14865 | -
3',5'-bisphosphate nucleotidase | H2O + Adenosine 3',5'-bisphosphate => AMP + Phosphate | cytoplasm | 3.1.3.7, 3.1.3.97 | - | -
sulfite reductase (NADPH2) | Sulfite + 5 H+ + 3 NADPH => Hydrogen sulfide + 3 H2O + 3 NADP+ | cytoplasm | - | XNR_RS03500 | -
phosphoadenylyl-sulfate reductase (mycothiol) | 3'-Phosphoadenylyl sulfate + 2 mycothiol (reduced) => mycothiol (oxidized - dimer) + Sulfite + 2 H+ + Adenosine 3',5'-bisphosphate | cytoplasm | - | XNR_RS03510 | -